KBase model GCF_000250635.1: Phenylalanine, tyrosine and tryptophan biosynthesis
Organism: Saprospira grandis str. Lewin
10 reactions and 7 genes.
The model file names no subsystems; reactions are grouped by the subsystem or pathway that their identifiers have in BiGG, VMH, KEGG or MetaCyc, so a group may be only a fragment of its pathway.

1. ATP:shikimate 3-phosphotransferase, EC 2.7.1.71
   ATP + Shikimate ⇌ ADP + H+ + 3-phosphoshikimate  (cytosol)
   Genes: SGRA_RS15645

2. Phosphoenolpyruvate:3-phosphoshikimate 5-O-(1-carboxyvinyl)-transferase, EC 2.5.1.19
   Phosphoenolpyruvate + 3-phosphoshikimate ⇌ Phosphate + 5-O--1-Carboxyvinyl-3-phosphoshikimate  (cytosol)
   Genes: SGRA_RS04750

3. 5-O-(1-Carboxyvinyl)-3-phosphoshikimate phosphate-lyase (chorismate-forming), EC 4.2.3.5
   5-O--1-Carboxyvinyl-3-phosphoshikimate → Phosphate + Chorismate  (cytosol)
   Genes: SGRA_RS10665

4. Chorismate pyruvatemutase, EC 5.4.99.5
   Chorismate → Prephenate  (cytosol)

5. prephenate hydro-lyase (decarboxylating; phenylpyruvate-forming), EC 4.2.1.51, 4.2.1.91
   H+ + Prephenate → H2O + CO2 + Phenylpyruvate  (cytosol)

6. Chorismate pyruvate-lyase (amino-accepting), EC 4.1.3.27
   L-Glutamine + Chorismate → Pyruvate + L-Glutamate + H+ + Anthranilate  (cytosol)

7. Shikimate:NADP+ 3-oxidoreductase, EC 1.1.1.25, 1.1.1.282
   NADP + Shikimate ⇌ NADPH + H+ + 3-Dehydroshikimate  (cytosol)
   Genes: SGRA_RS07775

8. Phosphoenolpyruvate:D-erythrose-4-phosphate C-(1-carboxyvinyl)transferase (phosphate hydrolysing, 2-carboxy-2-oxoethyl-forming), EC 2.5.1.54, 4.1.2.15
   H2O + Phosphoenolpyruvate + D-Erythrose4-phosphate → Phosphate + DAHP  (cytosol)
   Genes: SGRA_RS15830

9. 2-Dehydro-3-deoxy-D-arabino-heptonate 7-phosphate phosphate-lyase (cyclyzing), EC 4.2.3.4
   DAHP → Phosphate + 5-Dehydroquinate  (cytosol)
   Genes: SGRA_RS13815

10. 3-Dehydroquinate hydro-lyase, EC 4.2.1.10
   5-Dehydroquinate → H2O + 3-Dehydroshikimate  (cytosol)
   Genes: SGRA_RS11900